One subsystem of Enterobacter_6 (cgj-tang/MAMBO_MCMC_run), a genome-scale metabolic model of an organism or community that the file does not name: 21 reactions and 20 genes.
The model file names no subsystems; reactions are grouped by the subsystem or pathway that their identifiers have in BiGG, VMH, KEGG or MetaCyc, so a group may be only a fragment of its pathway.

1. 5-Methyltetrahydropteroyltri-L-glutamate:L-homocysteine, EC 2.1.1.14
   Homocysteine + 5-Methyltetrahydropteroyltri-L-glutamate <=> L-Methionine + Tetrahydropteroyltri-L-glutamate  (cytosol_0)
   Genes: (kb|g.3092.peg.1206) or (kb|g.3092.peg.4977)

2. 5-Methyltetrahydrofolate:L-homocysteine S-methyltransferase, EC 2.1.1.13
   Homocysteine + 5-Methyltetrahydrofolate <=> L-Methionine + Tetrahydrofolate  (cytosol_0)
   Genes: kb|g.3092.peg.4258

3. ATP:L-methione S-adenosyltransferase, EC 2.5.1.6
   H2O + ATP + L-Methionine => Phosphate + PPi + S-Adenosyl-L-methionine  (cytosol_0)
   Genes: kb|g.3092.peg.3563

4. S-Adenosyl-L-methionine carboxy-lyase, EC 4.1.1.50
   S-Adenosyl-L-methionine + H+ => CO2 + S-Adenosylmethioninamine  (cytosol_0)
   Genes: kb|g.3092.peg.503

5. S-Adenosylmethioninamine:putrescine 3-aminopropyltransferase, EC 2.5.1.16
   Putrescine + S-Adenosylmethioninamine => H+ + 5-Methylthioadenosine + Spermidine  (cytosol_0)
   Genes: kb|g.3092.peg.533

6. Methylthioadenosine methylthioribohydrolase, EC 3.2.2.16, 3.2.2.9
   H2O + 5-Methylthioadenosine <=> Adenine + 5-Methylthio-D-ribose  (cytosol_0)
   Genes: (kb|g.3092.peg.600) and (kb|g.3092.peg.600)

7. S-Adenosyl-L-homocysteine homocysteinylribohydrolase, EC 3.2.2.9
   H2O + S-Adenosyl-homocysteine <=> Adenine + S-Ribosylhomocysteine  (cytosol_0)
   Genes: (kb|g.3092.peg.600) and (kb|g.3092.peg.600)

8. ATP:S5-methyl-5-thio-D-ribose 1-phosphotransferase, EC 2.7.1.100
   ATP + 5-Methylthio-D-ribose <=> ADP + methylthioribose-1-phosphate  (cytosol_0)
   Genes: kb|g.3092.peg.2408

9. 5-Methylthio-5-deoxy-D-ribose-1-phosphate ketol-isomerase, EC 5.3.1.23
   methylthioribose-1-phosphate <=> methylthioribulose-1-phosphate  (cytosol_0)
   Genes: kb|g.3092.peg.2232

10. S-Methyl-5-thio-D-ribulose-1-phosphate hydro-lyase, EC 4.2.1.109
   methylthioribulose-1-phosphate => H2O + 2,3-diketo5-methylthio-1-phosphopentane  (cytosol_0)
   Genes: kb|g.3092.peg.2239

11. 2,3-diketo-5-methylthiopentyl-1-phosphate enolase, EC 3.1.3.77, 5.3.2.5
   2,3-diketo5-methylthio-1-phosphopentane <=> H+ + 2-Hydroxy-3-keto-5-methylthiopentenyl-1-phosphate  (cytosol_0)
   Genes: kb|g.3092.peg.2105

12. 2-hydroxy-3-keto-5-methylthiopentenyl-1-phosphate phophatase, EC 3.1.3.77, 3.1.3.87
   H2O + 2-Hydroxy-3-keto-5-methylthiopentenyl-1-phosphate => Phosphate + H+ + 1,2-dihydroxy-3-keto-5-methylthiopentene  (cytosol_0)
   Genes: kb|g.3092.peg.2105

13. 1,2-dihydroxy-5-(methylthio)pent-1-en-3-one:oxygen oxidoreductase, EC 1.13.11.54
   O2 + 1,2-dihydroxy-3-keto-5-methylthiopentene => Formate + H+ + 4-methylthio 2-oxobutyrate  (cytosol_0)
   Genes: kb|g.3092.peg.2199

14. S-Adenosyl-L-methionine:L-homocysteine S-methyltransferase, EC 2.1.1.10
   S-Adenosyl-L-methionine + Homocysteine => S-Adenosyl-homocysteine + L-Methionine + H+  (cytosol_0)
   Genes: kb|g.3092.peg.629

15. L-methionine:oxidized-thioredoxin S-oxidoreductase, EC 1.8.4.13, 1.8.4.14
   H2O + L-Methionine + trdox <=> L-Methionine S-oxide + trdrd  (cytosol_0)
   Genes: kb|g.3092.peg.5169

16. Succinyl-CoA:L-homoserine O-succinyltransferase, EC 2.3.1.46
   Succinyl-CoA + L-Homoserine => CoA + O-Succinyl-L-homoserine  (cytosol_0)
   Genes: kb|g.3092.peg.4193

17. O-Succinyl-L-homoserine succinate-lyase (adding cysteine), EC 2.5.1.48, 4.3.1.-
   H2O + O-Succinyl-L-homoserine => NH3 + Succinate + H+ + 2-Oxobutyrate  (cytosol_0)
   Genes: kb|g.3092.peg.4943

18. serine O-acetyltransferase, EC 2.3.1.30
   Acetyl-CoA + L-Serine => CoA + O-Acetyl-L-serine  (cytosol_0)
   Genes: kb|g.3092.peg.3057

19. O3-Acetyl-L-serine acetate-lyase (adding hydrogen sulfide), EC 2.5.1.47, 2.5.1.65
   H2S + O-Acetyl-L-serine => Acetate + H+ + L-Cysteine  (cytosol_0)
   Genes: kb|g.3092.peg.3849

20. O-Acetyl-L-homoserine succinate-lyase (adding cysteine), EC 2.5.1.48
   L-Cysteine + O-Acetyl-L-homoserine <=> Acetate + Cystathionine  (cytosol_0)
   Genes: kb|g.3092.peg.4943

21. L-Cysteine L-homocysteine-lyase (deaminating), EC 4.1.99.1, 4.4.1.1, 4.4.1.28
   H2O + L-Cysteine => NH3 + Pyruvate + H2S  (cytosol_0)
   Genes: (kb|g.3092.peg.3698) or (kb|g.3092.peg.1336)

Subsystem: Cysteine and methionine metabolism